AGORA2 Acinetobacter baumannii TCDC AB0715: Nucleotide interconversion
Organism: Acinetobacter baumannii TCDC AB0715
56 reactions and 32 genes.

1. Adenylate Kinase (ADK1), EC 2.7.4.3
   AMP + ATP <=> 2 ADP  (cytosol)
   Genes: 980514.3.1135_17.peg
   Rhea 12976; KEGG R00127; MetaNetX MNXR95450

2. adenylate kinase (Inorganic triphosphate) (ADK2), EC 2.7.4.3
   AMP + triphosphate(5-) <=> ADP + Diphosphate  (cytosol)
   Genes: Acinetobacter_baumannii_TCDC_AB0715__.RAST.CDS.1160
   MetaNetX MNXR480

3. Adentylate Kinase (GTP) (ADK3), EC 2.7.4.10, 2.7.4.4
   AMP + GTP <=> ADP + GDP  (cytosol)
   Genes: 980514.3.1135_17.peg
   MetaNetX MNXR95452

4. Adenylate Cyclase (ADNCYC), EC 4.6.1.1
   ATP => 3,5-cyclic AMP(1-) + Diphosphate  (cytosol)
   Genes: (Acinetobacter_baumannii_TCDC_AB0715__.RAST.CDS.3055 or Acinetobacter_baumannii_TCDC_AB0715__.RAST.CDS.1957) or (Acinetobacter_baumannii_TCDC_AB0715__.RAST.CDS.3055 or Acinetobacter_baumannii_TCDC_AB0715__.RAST.CDS.1957)
   Rhea 15392; KEGG R00089; MetaNetX MNXR95444

5. ADPribose Diphosphatase (ADPRDP), EC 3.6.1.13
   ADPribose + H2O => AMP + 2 H+ + alpha-D-Ribose 5-phosphate  (cytosol)
   Genes: Acinetobacter_baumannii_TCDC_AB0715__.RAST.CDS.327
   MetaNetX MNXR95480

6. Adenylosuccinate Synthase (ADSS), EC 6.3.4.4
   L-aspartate + GTP + IMP => N6-(1,2-Dicarboxyethyl)-AMP + GDP + 2 H+ + phosphate  (cytosol)
   Genes: 980514.3.1381.peg
   Rhea 15756; KEGG R01135; MetaNetX MNXR95495

7. Ap4A hydrolase (AP4AH), EC 3.6.1.41
   P(1),P(4)-bis(5-adenosyl) tetraphosphate(4-) + H2O => 2 ADP + 2 H+  (cytosol)
   Genes: Acinetobacter_baumannii_TCDC_AB0715__.RAST.CDS.3565
   MetaNetX MNXR734

8. 3, 5-Bisphosphate Nucleotidase (BPNT), EC 3.1.3.7, 3.1.3.97
   H2O + adenosine 3,5-bismonophosphate(4-) => AMP + phosphate  (cytosol)
   Genes: Acinetobacter_baumannii_TCDC_AB0715__.RAST.CDS.1947
   Rhea 10043; KEGG R00188; MetaNetX MNXR96321

9. Cytidylate Kinase (CMP) (CYTK1), EC 2.7.4.14, 2.7.4.25
   ATP + CMP <=> ADP + CDP  (cytosol)
   Genes: Acinetobacter_baumannii_TCDC_AB0715__.RAST.CDS.1922
   Rhea 11603; KEGG R00512; MetaNetX MNXR97047

10. adenylate kinase (CTP) (ADK5)
   AMP + CTP <=> ADP + CDP  (cytosol)
   Genes: 980514.3.1135_17.peg

11. Nucleoside-Diphosphate Kinase (ATP:CDP) (NDPK3), EC 2.7.4.6
   ATP + CDP <=> ADP + CTP  (cytosol)
   Genes: Acinetobacter_baumannii_TCDC_AB0715__.RAST.CDS.568
   Rhea 25240; KEGG R00570; MetaNetX MNXR101936

12. dCTP deaminase (DCTPD2), EC 3.5.4.13
   CTP + H2O + H+ => Ammonium + UTP  (cytosol)
   Genes: Acinetobacter_baumannii_TCDC_AB0715__.RAST.CDS.808
   MetaNetX MNXR82167

13. CTP Synthase (NH3) (CTPS1), EC 6.3.4.2
   ATP + Ammonium + UTP => ADP + CTP + 2 H+ + phosphate  (cytosol)
   Genes: Acinetobacter_baumannii_TCDC_AB0715__.RAST.CDS.2322
   Rhea 16600; KEGG R00571; MetaNetX MNXR96944

14. Nucleoside-Diphosphate Kinase (ATP:UDP) (NDPK2), EC 2.7.4.6
   ATP + UDP <=> ADP + UTP  (cytosol)
   Genes: 980514.3.550_16.peg
   Rhea 25101; KEGG R00156; MetaNetX MNXR101935

15. Uridine triphosphate:AMP phosphotransferase (UTPATPT), EC 2.7.4.10
   AMP + UTP <=> ADP + UDP  (cytosol)
   Genes: 980514.3.1135_17.peg
   MetaNetX MNXR73615

16. Ribonucleoside-Diphosphate Reductase (CDP) (RNDR3), EC 1.17.4.1
   CDP + Reduced thioredoxin => dCDP + H2O + Oxidized thioredoxin  (cytosol)
   Genes: Acinetobacter_baumannii_TCDC_AB0715__.RAST.CDS.767 or Acinetobacter_baumannii_TCDC_AB0715__.RAST.CDS.769
   KEGG R02024; MetaNetX MNXR104064

17. adenylate kinase (dCTP) (ADK8)
   AMP + dCTP <=> ADP + dCDP  (cytosol)
   Genes: 980514.3.1135_17.peg

18. Cytidylate Kinase (dCMP) (CYTK2), EC 2.7.4.13, 2.7.4.14, 2.7.4.25
   ATP + dCMP <=> ADP + dCDP  (cytosol)
   Genes: Acinetobacter_baumannii_TCDC_AB0715__.RAST.CDS.1922
   Rhea 25097; KEGG R01665; MetaNetX MNXR97053

19. Nucleoside-Diphosphate Kinase (ATP:dCDP) (NDPK7), EC 2.7.4.6
   ATP + dCDP <=> ADP + dCTP  (cytosol)
   Genes: Acinetobacter_baumannii_TCDC_AB0715__.RAST.CDS.568
   Rhea 27681; KEGG R02326; MetaNetX MNXR101939

20. dCTP deaminase (DCTPD), EC 3.5.4.13
   dCTP + H2O + H+ => dUTP + Ammonium  (cytosol)
   Genes: Acinetobacter_baumannii_TCDC_AB0715__.RAST.CDS.808
   Rhea 22683; KEGG R02325; MetaNetX MNXR97201

21. adenylate kinase (dUTP) (ADK11)
   AMP + dUTP <=> ADP + dUDP  (cytosol)
   Genes: 980514.3.1135_17.peg

22. Nucleoside-Diphosphate Kinase (ATP:dUDP) (NDPK6), EC 2.7.4.6
   ATP + dUDP <=> ADP + dUTP  (cytosol)
   Genes: Acinetobacter_baumannii_TCDC_AB0715__.RAST.CDS.568
   Rhea 28585; KEGG R02331; MetaNetX MNXR101938

23. Deoxyguanylate Kinase (dGMP:ATP) (DGK1), EC 2.7.4.12, 2.7.4.13, 2.7.4.8
   ATP + dGMP <=> ADP + dGDP  (cytosol)
   Genes: Acinetobacter_baumannii_TCDC_AB0715__.RAST.CDS.3739
   Rhea 12700; KEGG R02090; MetaNetX MNXR97320

24. adenylate kinase (dGTP) (ADK9)
   AMP + dGTP <=> ADP + dGDP  (cytosol)
   Genes: 980514.3.1135_17.peg

25. Nucleoside-Diphosphate Kinase (ATP:dGDP) (NDPK5), EC 2.7.4.6
   ATP + dGDP <=> ADP + dGTP  (cytosol)
   Genes: Acinetobacter_baumannii_TCDC_AB0715__.RAST.CDS.568
   Rhea 27693; KEGG R01857; MetaNetX MNXR96118

26. Deoxyuridine Phosphorylase (DURIPP), EC 2.4.2.1, 2.4.2.2, 2.4.2.3, 2.4.2.4
   Deoxyuridine + phosphate <=> 2-Deoxy-D-ribose 1-phosphate + uracil  (cytosol)
   Genes: Acinetobacter_baumannii_TCDC_AB0715__.RAST.CDS.3980
   Rhea 22827; KEGG R02484; MetaNetX MNXR97818

27. hypoxanthine dehydrogenase (HXAND), EC 1.17.1.4
   H2O + Hypoxanthine + NAD+ => H+ + NADH + Xanthine  (cytosol)
   Genes: Acinetobacter_baumannii_TCDC_AB0715__.RAST.CDS.2941 or Acinetobacter_baumannii_TCDC_AB0715__.RAST.CDS.2942 or Acinetobacter_baumannii_TCDC_AB0715__.RAST.CDS.2942
   Rhea 24673; KEGG R01768; MetaNetX MNXR100747

28. Purine-Nucleoside Phosphorylase (Xanthosine) (PUNP7), EC 2.4.2.-, 2.4.2.1
   phosphate + xanthosine <=> alpha-D-Ribose 1-phosphate + Xanthine  (cytosol)
   Genes: Acinetobacter_baumannii_TCDC_AB0715__.RAST.CDS.3980
   Rhea 27641; KEGG R02297; MetaNetX MNXR103349

29. Purine-Nucleoside Phosphorylase (Adenosine) (PUNP1), EC 2.4.2.1
   Adenosine + phosphate <=> Adenine + alpha-D-Ribose 1-phosphate  (cytosol)
   Genes: Acinetobacter_baumannii_TCDC_AB0715__.RAST.CDS.3980
   Rhea 27645; KEGG R01561; MetaNetX MNXR103343

30. IMP Dehydrogenase (IMPD), EC 1.1.1.205
   H2O + IMP + NAD+ => H+ + NADH + Xanthosine 5-phosphate  (cytosol)
   Genes: 980514.3.162_19.peg or 980514.3.3601_19.peg
   Rhea 11711; KEGG R01130; MetaNetX MNXR100830

31. GMP Synthase (GMPS2), EC 6.3.5.2
   ATP + L-glutamine + H2O + Xanthosine 5-phosphate => AMP + L-glutamate + GMP + 2 H+ + Diphosphate  (cytosol)
   Genes: 980514.3.3838_17.peg
   Rhea 11683; KEGG R01231; MetaNetX MNXR100384

32. Guanylate Kinase (GMP:ATP) (GK1), EC 2.7.4.8
   ATP + GMP <=> ADP + GDP  (cytosol)
   Genes: Acinetobacter_baumannii_TCDC_AB0715__.RAST.CDS.3739
   Rhea 20783; KEGG R00332; MetaNetX MNXR100144

33. guanylate kinase (GMPdATP) (GK2), EC 2.7.4.8
   dATP + GMP <=> dADP + GDP  (cytosol)
   Genes: Acinetobacter_baumannii_TCDC_AB0715__.RAST.CDS.3739
   MetaNetX MNXR69139

34. adenylate kinase (dATP) (ADK7)
   AMP + dATP <=> ADP + dADP  (cytosol)
   Genes: 980514.3.1135_17.peg

35. Nucleoside-Diphosphate Kinase (ATP:dADP) (NDPK8), EC 2.7.4.6
   ATP + dADP <=> ADP + dATP  (cytosol)
   Genes: Acinetobacter_baumannii_TCDC_AB0715__.RAST.CDS.568
   Rhea 27677; KEGG R01137; MetaNetX MNXR101940

36. ATP:AMP Phosphotransferase Ec:2.7.4.11 (r0345)
   ATP + dAMP(2-) <=> ADP + dADP  (cytosol)
   Genes: Acinetobacter_baumannii_TCDC_AB0715__.RAST.CDS.1160
   MetaNetX MNXR68634

37. 5-Nucleotidase (GMP) (NTD9), EC 3.1.3.5
   GMP + H2O => Guanosine + phosphate  (cytosol)
   Genes: Acinetobacter_baumannii_TCDC_AB0715__.RAST.CDS.2097
   Rhea 27717; KEGG R01227; MetaNetX MNXR100381

38. 5-Nucleotidase (XMP) (NTD10), EC 3.1.3.5
   H2O + Xanthosine 5-phosphate => phosphate + xanthosine  (cytosol)
   Genes: Acinetobacter_baumannii_TCDC_AB0715__.RAST.CDS.2097
   Rhea 28533; KEGG R02719; MetaNetX MNXR102029

39. Nucleoside-Diphosphate Kinase (ATP:GDP) (NDPK1), EC 2.7.4.6
   ATP + GDP <=> ADP + GTP  (cytosol)
   Genes: Acinetobacter_baumannii_TCDC_AB0715__.RAST.CDS.568
   Rhea 27689; KEGG R00330; MetaNetX MNXR96119

40. 5-Nucleotidase (dAMP) (NTD6), EC 3.1.3.5, 3.1.3.89
   dAMP(2-) + H2O => 2-deoxyadenosine + phosphate  (cytosol)
   Genes: Acinetobacter_baumannii_TCDC_AB0715__.RAST.CDS.2097
   Rhea 29374; KEGG R02088; MetaNetX MNXR102036

41. Deoxyadenosine Deaminase (DADA), EC 3.5.4.4
   2-deoxyadenosine + H2O + H+ => Deoxyinosine + Ammonium  (cytosol)
   Genes: Acinetobacter_baumannii_TCDC_AB0715__.RAST.CDS.1399 or Acinetobacter_baumannii_TCDC_AB0715__.RAST.CDS.722
   Rhea 28193; KEGG R02556; MetaNetX MNXR97076

42. 5-Nucleotidase (AMP) (NTD7), EC 3.1.3.5
   AMP + H2O => Adenosine + phosphate  (cytosol)
   Genes: Acinetobacter_baumannii_TCDC_AB0715__.RAST.CDS.2097
   Rhea 29378; KEGG R00183; MetaNetX MNXR102037

43. 5-Nucleotidase (dGMP) (NTD8), EC 3.1.3.5, 3.1.3.89
   dGMP + H2O => Deoxyguanosine + phosphate  (cytosol)
   Genes: Acinetobacter_baumannii_TCDC_AB0715__.RAST.CDS.2097
   Rhea 29382; KEGG R01968; MetaNetX MNXR102038

44. guanosine-3,5-bis(diphosphate) 3-diphosphatase (PPGPPDP), EC 3.1.7.2
   H2O + Guanosine 3,5-bis(diphosphate) => GDP + Diphosphate  (cytosol)
   Genes: Acinetobacter_baumannii_TCDC_AB0715__.RAST.CDS.3741 or Acinetobacter_baumannii_TCDC_AB0715__.RAST.CDS.644
   MetaNetX MNXR69771

45. Ribonucleoside-Diphosphate Reductase (ADP) (RNDR1), EC 1.17.4.1
   ADP + Reduced thioredoxin => dADP + H2O + Oxidized thioredoxin  (cytosol)
   Genes: Acinetobacter_baumannii_TCDC_AB0715__.RAST.CDS.767 or Acinetobacter_baumannii_TCDC_AB0715__.RAST.CDS.769
   KEGG R02017; MetaNetX MNXR104060

46. Ribonucleoside-Diphosphate Reductase (GDP) (RNDR2), EC 1.17.4.1
   GDP + Reduced thioredoxin => dGDP + H2O + Oxidized thioredoxin  (cytosol)
   Genes: Acinetobacter_baumannii_TCDC_AB0715__.RAST.CDS.767 or Acinetobacter_baumannii_TCDC_AB0715__.RAST.CDS.769
   KEGG R02019; MetaNetX MNXR104062

47. Ribonucleoside-Diphosphate Reductase (UDP) (RNDR4), EC 1.17.4.1
   Reduced thioredoxin + UDP => dUDP + H2O + Oxidized thioredoxin  (cytosol)
   Genes: Acinetobacter_baumannii_TCDC_AB0715__.RAST.CDS.767 or Acinetobacter_baumannii_TCDC_AB0715__.RAST.CDS.769
   KEGG R02018; MetaNetX MNXR104066

48. Sulfate Adenylyltransferase (SADT), EC 2.7.7.4
   ATP + H+ + sulfate => 5-adenylyl sulfate(2-) + Diphosphate  (cytosol)
   Genes: 980514.3.1112_10.peg or 980514.3.1113_9.peg
   KEGG R00529; MetaNetX MNXR104240

49. Adenylyl-Sulfate Kinase (ADSK), EC 2.7.1.25
   5-adenylyl sulfate(2-) + ATP => ADP + H+ + Phosphoadenosine phosphosulfate  (cytosol)
   Genes: 980514.3.1113_9.peg
   Rhea 24155; KEGG R00509; MetaNetX MNXR95159

50. Thymidylate Synthase (TMDS), EC 2.1.1.45
   dUMP + 5,10-Methylenetetrahydrofolate => 7,8-Dihydrofolate + dTMP  (cytosol)
   Genes: 980514.3.511_20.peg
   KEGG R02101; MetaNetX MNXR104889

51. DTMP Kinase (DTMPK), EC 2.7.4.12, 2.7.4.13, 2.7.4.9
   ATP + dTMP => ADP + dTDP  (cytosol)
   Genes: Acinetobacter_baumannii_TCDC_AB0715__.RAST.CDS.3115 or Acinetobacter_baumannii_TCDC_AB0715__.RAST.CDS.1336
   Rhea 13520; KEGG R02094; MetaNetX MNXR97804

52. adenylate kinase (dTTP) (ADK10)
   AMP + dTTP <=> ADP + dTDP  (cytosol)
   Genes: 980514.3.1135_17.peg

53. Nucleoside-Diphosphate Kinase (ATP:dTDP) (NDPK4), EC 2.7.4.6
   ATP + dTDP <=> ADP + dTTP  (cytosol)
   Genes: Acinetobacter_baumannii_TCDC_AB0715__.RAST.CDS.568
   Rhea 27685; KEGG R02093; MetaNetX MNXR101937

54. UMP Kinase (UMPK), EC 2.7.4.14, 2.7.4.22, 2.7.4.4
   ATP + UMP <=> ADP + UDP  (cytosol)
   KEGG R00158; MetaNetX MNXR105118

55. ITPcytidine 5-phosphotransferase (CYTDK3), EC 2.7.4.14
   Cytidine + ITP(3-) => CMP + H+ + IDP(3-)  (cytosol)
   Genes: Acinetobacter_baumannii_TCDC_AB0715__.RAST.CDS.1922
   MetaNetX MNXR73711

56. Nucleoside-Diphosphate Kinase (ATP:IDP) (NDPK9), EC 2.7.4.6
   ATP + IDP(3-) <=> ADP + ITP(3-)  (cytosol)
   Genes: Acinetobacter_baumannii_TCDC_AB0715__.RAST.CDS.568
   Rhea 30350; KEGG R00722; MetaNetX MNXR101941